# Lysine biosynthesis - Helicobacter pylori Cuz20
KEGG pathway hpu00300
Organism: Helicobacter pylori Cuz20 (Prokaryotes > Bacteria > Campylobacterota > Helicobacter)
Projected from a reference pathway through KEGG orthologs, so not all of it need apply to this organism.
Class: Metabolism > Amino acid metabolism

Lysine biosynthesis, succinyl-DAP pathway, aspartate => lysine (module M00016, partly present):
1) L-Aspartate => 4-Phospho-L-aspartate. ATP + L-Aspartate <=> ADP + 4-Phospho-L-aspartate (R00480, EC 2.7.2.4). Catalysed by aspartate kinase: HPCU_06250.
2) 4-Phospho-L-aspartate => L-Aspartate 4-semialdehyde. L-Aspartate 4-semialdehyde + Orthophosphate + NADP+ <=> 4-Phospho-L-aspartate + NADPH + H+ (R02291, EC 1.2.1.11). Catalysed by aspartate-semialdehyde dehydrogenase: HPCU_06060.
3) L-Aspartate 4-semialdehyde => (2S,4S)-4-Hydroxy-2,3,4,5-tetrahydrodipicolinate. L-Aspartate 4-semialdehyde + Pyruvate <=> (2S,4S)-4-Hydroxy-2,3,4,5-tetrahydrodipicolinate + H2O (R10147, EC 4.3.3.7). Catalysed by 4-hydroxy-tetrahydrodipicolinate synthase: HPCU_02505.
4) (2S,4S)-4-Hydroxy-2,3,4,5-tetrahydrodipicolinate => 2,3,4,5-Tetrahydrodipicolinate. 2,3,4,5-Tetrahydrodipicolinate + NAD+ + H2O <=> (2S,4S)-4-Hydroxy-2,3,4,5-tetrahydrodipicolinate + NADH + H+ (R04198, EC 1.17.1.8). Catalysed by 4-hydroxy-tetrahydrodipicolinate reductase: HPCU_02775. Alternatively: 2,3,4,5-Tetrahydrodipicolinate + NADP+ + H2O <=> (2S,4S)-4-Hydroxy-2,3,4,5-tetrahydrodipicolinate + NADPH + H+ (R04199, EC 1.17.1.8). Catalysed by 4-hydroxy-tetrahydrodipicolinate reductase: HPCU_02775.
5) 2,3,4,5-Tetrahydrodipicolinate => N-Succinyl-2-L-amino-6-oxoheptanedioate. Succinyl-CoA + 2,3,4,5-Tetrahydrodipicolinate + H2O <=> CoA + N-Succinyl-2-L-amino-6-oxoheptanedioate (R04365, EC 2.3.1.117). Catalysed by 2,3,4,5-tetrahydropyridine-2,6-dicarboxylate N-succinyltransferase: HPCU_03415.
6) N-Succinyl-2-L-amino-6-oxoheptanedioate <=> N-Succinyl-LL-2,6-diaminoheptanedioate. Reaction R04475. No gene is listed for this step.
7) N-Succinyl-LL-2,6-diaminoheptanedioate => LL-2,6-Diaminoheptanedioate. N-Succinyl-LL-2,6-diaminoheptanedioate + H2O <=> Succinate + LL-2,6-Diaminoheptanedioate (R02734, EC 3.5.1.18). Catalysed by succinyl-diaminopimelate desuccinylase: HPCU_01365.
8) LL-2,6-Diaminoheptanedioate <=> meso-2,6-Diaminoheptanedioate (R02735, EC 5.1.1.7). Catalysed by diaminopimelate epimerase: dapF (HPCU_03095).
9) meso-2,6-Diaminoheptanedioate => L-Lysine. Reaction R00451. No gene is listed for this step.

Further reactions:
meso-2,6-Diaminoheptanedioate => UDP-N-acetylmuramoyl-L-alanyl-gamma-D-glutamyl-meso-2,6-diaminopimelate. ATP + UDP-N-acetylmuramoyl-L-alanyl-D-glutamate + meso-2,6-Diaminoheptanedioate <=> ADP + Orthophosphate + UDP-N-acetylmuramoyl-L-alanyl-gamma-D-glutamyl-meso-2,6-diaminopimelate (R02788, EC 6.3.2.13). Catalysed by UDP-N-acetylmuramoyl-L-alanyl-D-glutamate--2,6-diaminopimelate ligase: murE (HPCU_07530).
UDP-N-acetylmuramoyl-L-alanyl-gamma-D-glutamyl-meso-2,6-diaminopimelate => UDP-N-acetylmuramoyl-L-alanyl-D-glutamyl-6-carboxy-L-lysyl-D-alanyl-D-alanine. ATP + UDP-N-acetylmuramoyl-L-alanyl-gamma-D-glutamyl-meso-2,6-diaminopimelate + D-Alanyl-D-alanine <=> ADP + Orthophosphate + UDP-N-acetylmuramoyl-L-alanyl-D-glutamyl-6-carboxy-L-lysyl-D-alanyl-D-alanine (R04617, EC 6.3.2.10). Catalysed by UDP-N-acetylmuramoyl-tripeptide--D-alanyl-D-alanine ligase: HPCU_03945.
L-Homoserine <=> L-Aspartate 4-semialdehyde. L-Homoserine + NAD+ <=> L-Aspartate 4-semialdehyde + NADH + H+ (R01773, EC 1.1.1.3). Catalysed by homoserine dehydrogenase: HPCU_04350.
L-Homoserine <=> L-Aspartate 4-semialdehyde. L-Homoserine + NADP+ <=> L-Aspartate 4-semialdehyde + NADPH + H+ (R01775, EC 1.1.1.3). Catalysed by homoserine dehydrogenase: HPCU_04350.
